One subsystem of Homo sapiens (matthiaskoenig/cy3sbml), a genome-scale metabolic model of Homo sapiens: 6 reactions and 9 genes.

- Glygn3 c + 7 H2O → Tyr ggn c + 7 D-Glucose in the cytosol. Glycogen phosphorylase (amyls -> glc-D), encoded by PYGL or PYGB or PYGM.
- Tyr ggn c + 8 UDPglucose → Ggn c + 8 H+ + 8 UDP in the cytosol. Glycogenin self-glucosylation, encoded by GYS1 and GYG1 and GYG2 and GYS2.
- Ggn c + 3 UDPglucose → Glygn1 c + 3 H+ + 3 UDP in the cytosol. Glycogen synthase (ggn -> glygn1), encoded by GYS1 and GYG1 and GYG2 and GYS2.
- Glygn1 c → Glygn2 c in the cytosol. 1,4-alpha-glucan branching enzyme (glygn1 -> glygn2), encoded by GBE1.
- Glygn2 c + 3 Phosphate → Dxtrn c + 3 D-Glucose 1-phosphate in the cytosol. Glycogen phosphorylase (glygn2 -> dxtrn), encoded by PYGL or PYGB or PYGM.
- Dxtrn c + H2O → D-Glucose + Glygn3 c in the cytosol. Glycogen debranching enzyme, encoded by AGL.

Subsystem: Starch and Sucrose Metabolism